Sulfur Metabolism (Butanesulfonate) (SMP0419688)

Organism: Haemophilus parainfluenzae T3T1
Category: Metabolite Pathway / Metabolic
Propagated by homology from SMP0000940

Summary
The sulfur metabolism pathway starts in three possible ways. The first is the uptake of sulfate through an active transport reaction via a sulfate transport system containing an ATP-binding protein which hydrolyses ATP. Sulfate is converted by the sulfate adenylyltransferase enzymatic complex to adenosine phosphosulfate through the addition of adenine from a molecule of ATP, along with one phosphate group. Adenosine phosphosulfate is further converted to phoaphoadenosine phosphosulfate through an ATP hydrolysis and dehydrogenation reaction by the adenylyl-sulfate kinase. Phoaphoadenosine phosphosulfate is finally dehydrogenated and converted to sulfite by phosphoadenosine phosphosulfate reductase. This reaction requires magnesium, and adenosine 3',5'-diphosphate is the bi-product. A thioredoxin is also oxidized. Sulfite can also be produced from the dehydrogenation of cyanide along with the conversion of thiosulfate to thiocyanate by the thiosulfate sulfurtransferase enzymatic complex. Sulfite next undergoes a series of reactions that lead to the production of pyruvic acid, which is a precursor for pathways such as gluconeogenesis. The first reaction in this series is the conversion of sulfite to hydrogen sulfide through hygrogenation and the deoxygenation of sulfite to form a water molecule. The reaction is catalyzed by the sulfite reductase [NADPH] flavoprotein alpha and beta components. Siroheme, 4Fe-4S, flavin mononucleotide, and FAD function as cofactors or prosthetic groups. Hydrogen sulfide next undergoes dehydrogenation in a reversible reaction to form L-Cysteine and acetic acid, via the cysteine synthase complex and the coenzyme pyridoxal 5'-phosphate. L-Cysteine is dehydrogenated and converted to 2-aminoacrylic acid (a bronsted acid) and hydrogen sulfide(which may be reused) by a larger enzymatic complex composed of cysteine synthase A/B, protein malY, cystathionine-β-lyase, and tryptophanase, along with the coenzyme pyridoxal 5'-phosphate. 2-aminoacrylic acid isomerizes to 2-iminopropanoate, which along with a water molecule and a hydrogen ion is lastly converted to pyruvic acid and ammonium in a spontaneous fashion. The second possible initial starting point for sulfur metabolism is the import of taurine(an alternate sulfur source) into the cytoplasm via the taurine ABC transporter complex. Taurine, oxoglutaric acid, and oxygen are converted to sulfite by the alpha-ketoglutarate-dependent taurine dioxygenase. Carbon dioxide, succinic acid, and aminoacetaldehyde are bi-products of this reaction. Sulfite next enters pyruvic acid synthesis as already described. The third variant of sulfur metabolism starts with the import of an alkyl sulfate, in this case 1-butanesulfonate, into the cytoplasm via an aliphatic sulfonate ABC transporter complex which hydrolyses ATP. 1-butanesulfonate is dehydrogenated and along with oxygen is converted to sulfite and betaine aldehyde by the FMNH2-dependent alkanesulfonate monooxygenase enzyme. Water and flavin mononucleotide(which is used in a subsequent reaction as a prosthetic group) are also produced. Sulfite is next converted to pyruvic acid by the process already described.